Selenoamino acid metabolism in an organism or community that the file does not name
Subsystem of iEint (maureencarey/paradigm), a genome-scale metabolic model of an organism or community that the file does not name. It holds 3 reactions and 1 gene.
The model file names no subsystems; reactions are grouped by the subsystem or pathway that their identifiers have in BiGG, VMH, KEGG or MetaCyc, so a group may be only a fragment of its pathway.

- 6 Reduced ferredoxin + Selenite => 6 Oxidized ferredoxin + 3 H2O + 6 H+ + Selenide in the cytoplasm. Selenite:ferredoxin oxidoreductase, cytosol (EC 1.8.7.1), no gene assigned. KEGG R03600; MetaNetX MNXR104324.
- ATP + H2O + Selenide => AMP + Phosphate + Selenophosphate in the cytoplasm. Selenophosphate synthase (EC 2.7.9.3), encoded by Eint_020490. Rhea 18739, 18740; KEGG R03595; MetaNetX MNXR104322.
- ATP + H2O + Selenide => AMP + 2 H+ + Phosphate + Selenophosphate in the cytoplasm. Selenophosphate synthase (EC 2.7.9.3), encoded by Eint_020490. Rhea 18739, 18740; KEGG R03595; MetaNetX MNXR104322.